AGORA2 Escherichia coli KTE37: Ascorbate and aldarate metabolism
Organism: Escherichia coli KTE37
8 reactions and 13 genes.

- 2-Dehydro-3-deoxy-L-pentonate → 2,5-Dioxopentanoate + H2O in the cytosol. 2-Dehydro-3-deoxy-L-arabinonate hydro-lyase (EC 4.2.1.43), encoded by WP_000048190.1 or WG5_RS05260.
- L-ascorbate-6-phosphate + H2O → 3-keto-L-gulonate-6-phosphate + H+ in the cytosol. L-ascorbate 6-phosphate lactonase (EC 3.1.1.-), encoded by WG5_RS15985.
- D-Galactarate → 5-Dehydro-4-deoxy-D-glucarate + H2O in the cytosol. galactarate dehydratase (EC 4.2.1.42), encoded by WG5_RS21775 or (WG5_RS05320 or WP_000699418.1 or WP_001226580.1 or WG5_RS18350).
- 5-Dehydro-4-deoxy-D-glucarate → 2-Hydroxy-3-oxopropanoate + Pyruvate in the cytosol. 5-dehydro-4-deoxyglucarate aldolase (EC 4.1.2.20), encoded by WG5_RS21785.
- 2-Hydroxy-3-oxopropanoate + Pyruvate ⇌ 2-Dehydro-3-deoxy-D-glucarate in the cytosol. 2-dehydro-3-deoxyglucarate aldolase (EC 4.1.2.20), encoded by WG5_RS21785.
- D-glucarate(2-) → 5-Dehydro-4-deoxy-D-glucarate + H2O in the cytosol. glucarate dehydratase (EC 4.2.1.40), encoded by WP_000098220.1 or WP_001571825.1 or WG5_RS23880.
- D-glucarate(2-) → 2-Dehydro-3-deoxy-D-glucarate + H2O in the cytosol. D-glucarate hydro-lyase (EC 4.2.1.40), encoded by WG5_RS23880 or WP_001571825.1 or WP_000098220.1.
- L-gulono-1,4-lactone + H2O ⇌ L-gulonate + H+ in the cytosol. L-Gulono-1,4-lactone lactonohydrolase, encoded by WP_000635545.1.